Gut microbiome atlas model msp_0659: Valine, leucine and isoleucine biosynthesis
Organism: Caecibacter massiliensis == Megasphaera hexanoica (metagenomic species pangenome msp_0659)
12 reactions.
The model file names no subsystems; reactions are grouped by the subsystem or pathway that their identifiers have in BiGG, VMH, KEGG or MetaCyc, so a group may be only a fragment of its pathway.

- NADH + CO2 + 2-Oxobutyrate <-> NAD + D-erythro-3-Methylmalate in the cytosol. rxn00735 (EC 1.1.1.85), no gene assigned.
- H2O + Citraconate <-> D-erythro-3-Methylmalate in the cytosol. rxn02751, no gene assigned.
- H2O + Acetyl-CoA + 3-Methyl-2-oxobutanoate -> CoA + H+ + 2-Isopropylmalate in the cytosol. 3-Carboxy-3-hydroxy-4-methylpentanoate 3-methyl-2-oxobutanoate-lyase (EC 2.3.3.13, 4.1.3.12), no gene assigned.
- 2-Isopropylmalate <-> H2O + 2-Isopropylmaleate in the cytosol. 2-Isopropylmalate hydro-lyase (EC 4.2.1.33), no gene assigned.
- 3-Isopropylmalate <-> H2O + 2-Isopropylmaleate in the cytosol. 3-Isopropylmalate hydro-lyase (EC 4.2.1.33), no gene assigned.
- D-Citramalate <-> H2O + Citraconate in the cytosol. (R)-2-Methylmalate hydro-lyase (EC 4.2.1.35), no gene assigned.
- NAD + 3-Isopropylmalate <-> NADH + H+ + 2-isopropyl-3-oxosuccinate in the cytosol. 3-Isopropylmalate:NAD+ oxidoreductase (EC 1.1.1.85), no gene assigned.
- NADPH + H+ + 2-Oxo-3-hydroxyisovalerate -> NADP + 2,3-Dihydroxy-isovalerate in the cytosol. (R)-2,3-Dihydroxy-3-methylbutanoate:NADP+ oxidoreductase (EC 1.1.1.86), no gene assigned.
- Pyruvate + H+ + 2-Oxobutyrate -> CO2 + 2-Aceto-2-hydroxybutanoate in the cytosol. 2-aceto-2-hydroxybutanoate synthase (EC 4.1.3.18), no gene assigned.
- 2-Aceto-2-hydroxybutanoate <-> (R)-3-Hydroxy-3-methyl-2-oxopentanoate in the cytosol. (S)-2-Aceto-2-hydroxybutanoate:NADP+ oxidoreductase (isomerizing) (EC 1.1.1.86, 5.4.99.3), no gene assigned.
- NADPH + H+ + (R)-3-Hydroxy-3-methyl-2-oxopentanoate -> NADP + 2,3-Dihydroxy-3-methylvalerate in the cytosol. (R)-2,3-Dihydroxy-3-methylpentanoate:NADP+ oxidoreductase (EC 1.1.1.86), no gene assigned.
- 2,3-Dihydroxy-3-methylvalerate -> H2O + 3MOP in the cytosol. (R)-2,3-Dihydroxy-3-methylpentanoate hydro-lyase (EC 4.2.1.9), no gene assigned.